Peptidoglycan biosynthesis in Lactobacillus gallinarum DSM 10532 = JCM 2011
Subsystem of Lactobacillus gallinarum DSM 10532 = JCM 2011 (Tjmoutinho/Lactobacillus), a genome-scale metabolic model of Lactobacillus gallinarum DSM 10532 = JCM 2011. It holds 7 reactions and 4 genes.
The model file names no subsystems; reactions are grouped by the subsystem or pathway that their identifiers have in BiGG, VMH, KEGG or MetaCyc, so a group may be only a fragment of its pathway.

- ATP + L-Lysine + UDP-N-acetylmuramoyl-L-alanyl-D-glutamate <=> ADP + Phosphate + H+ + UDP-N-acetylmuramoyl-L-alanyl-D-glutamyl-L-lysine in the cytosol. UDP-N-acetylmuramoyl-L-alanyl-D-glutamate:L-lysine gamma-ligase (ADP-forming) (EC 6.3.2.7), encoded by 1423748_._3_._peg_._1254.
- H2O + Bactoprenyl diphosphate => Phosphate + 2 H+ + Undecaprenylphosphate in the cytosol. Undecaprenyl-diphosphate phosphohydrolase (EC 3.6.1.27), no gene assigned.
- Undecaprenylphosphate + UDPMurAc(oyl-L-Ala-D-gamma-Glu-L-Lys-D-Ala-D-Ala) <=> UMP + MurAc(oyl-L-Ala-D-gamma-Glu-L-Lys-D-Ala-D-Ala)-diphospho- undecaprenol in the cytosol. UDPMurAc(oyl-L-Ala-D-gamma-Glu-L-Lys-D-Ala-D-Ala):undecaprenyl-phosphate phospho-N-acetylmuramoyl-pentapeptide-transferase (EC 2.7.8.13), encoded by 1423748_._3_._peg_._170.
- Undecaprenylphosphate + UDP-N-acetylmuramoyl-L-alanyl-D-glutamyl-6-carboxy-L-lysyl-D-alanyl- D-alanine <=> UMP + Undecaprenyl-diphospho-N-acetylmuramoyl-L-alanyl-D-glutamyl-meso-2-6-diaminopimeloyl-D-alanyl-D-alanine in the cytosol. UDP-N-acetylmuramoyl-L-alanyl-gamma-D-glutamyl-meso-2,6-diaminopimeloyl-D-alanyl-D-alanine:undecaprenyl-phosphate phospho-N-acetylmuramoyl-pentapeptide-transferase (EC 2.7.8.13), encoded by 1423748_._3_._peg_._170.
- UDP-N-acetylglucosamine + Undecaprenyl-diphospho-N-acetylmuramoyl-L-alanyl-D-glutamyl-meso-2-6-diaminopimeloyl-D-alanyl-D-alanine <=> UDP + Undecaprenyl-diphospho-N-acetylmuramoyl--N-acetylglucosamine-L-ala-D-glu-meso-2-6-diaminopimeloyl-D-ala-D-ala in the cytosol. UDP-N-acetyl-D-glucosamine:undecaprenyl-diphospho-N-acetylmuramoyl-L-alanyl-gamma-D-glutamyl-meso-2,6-diaminopimeloyl-D-alanyl-D-alanine 4-beta-N-acetylglucosaminlytransferase (EC 2.4.1.227), encoded by 1423748_._3_._peg_._172.
- UDP-N-acetylglucosamine + MurAc(oyl-L-Ala-D-gamma-Glu-L-Lys-D-Ala-D-Ala)-diphospho- undecaprenol <=> UDP + Undecaprenyl-diphospho-N-acetylmuramoyl-(N-acetylglucosamine)-L-alanyl-gamma-D-glutamyl-L-lysyl-D-alanyl-D-alanine in the cytosol. UDP-N-acetyl-D-glucosamine:N-acetyl-alpha-D-muramyl(oyl-L-Ala-gamma-D-Glu-L-Lys-D-Ala-D-Ala)-diphosphoundecaprenol 4-beta-N-acetylglucosaminlytransferase (EC 2.4.1.227), encoded by 1423748_._3_._peg_._172.
- ATP + NH3 + Undecaprenyl-diphospho-N-acetylmuramoyl-(N-acetylglucosamine)-L-alanyl-gamma-D-glutamyl-L-lysyl-D-alanyl-D-alanine => ADP + Phosphate + H+ + Undecaprenyl-diphospho-N-acetylmuramoyl-(N-acetylglucosamine)-L-alanyl-D-isoglutaminyl-L-lysyl-D-alanyl-D-alanine in the cytosol. Undecaprenyl-diphospho-N-acetylmuramoyl-(N-acetylglucosamine)-L-alanyl-gamma-D-glutamyl-L-lysyl-D-alanyl-D-alanine:ammonia ligase (ADP-forming) (EC 6.3.5.-), encoded by 1423748_._3_._peg_._1248.